One subsystem of EMBL GEMs Lactobacillus sanfranciscensis TMW 1 1304, a genome-scale metabolic model of Lactobacillus sanfranciscensis TMW 1 1304: 9 reactions and 4 genes.
The model file names no subsystems; reactions are grouped by the subsystem or pathway that their identifiers have in BiGG, VMH, KEGG or MetaCyc, so a group may be only a fragment of its pathway.

1. Adenosylhomocysteinase, EC 3.3.1.1
   S-Adenosyl-L-homocysteine + H2O <-> Adenosine + L-Homocysteine  (cytosol)

2. Homocysteine S-methyltransferase, EC 2.1.1.10
   S-Adenosyl-L-methionine + L-Homocysteine -> S-Adenosyl-L-homocysteine + H+ + L-Methionine  (cytosol)
   Genes: WP_014081772.1

3. S-adenosylhomocysteine nucleosidase, EC 3.2.2.9
   S-Adenosyl-L-homocysteine + H2O -> Adenine + S-Ribosyl-L-homocysteine  (cytosol)
   Genes: WP_014082257.1

4. Methionine adenosyltransferase, EC 2.5.1.6
   ATP + H2O + L-Methionine -> S-Adenosyl-L-methionine + Phosphate + Diphosphate  (cytosol)
   Genes: WP_014082116.1

5. Methionine oxidation (spontaneous)
   Hydrogen peroxide + L-Methionine -> H2O + L-Methionine Sulfoxide  (cytosol)
   Genes: none (spontaneous)

6. L-methionine-S-oxide reductase, EC 1.8.4.14
   L-Methionine Sulfoxide + Reduced thioredoxin -> H2O + L-Methionine + Oxidized thioredoxin  (cytosol)
   Genes: msrB [WP_014082008_1]

7. Methionine oxidation 2 (spontaneous)
   Hydrogen peroxide + L-Methionine -> H2O + L-methionine-R-sulfoxide  (cytosol)
   Genes: none (spontaneous)

8. L-methionine-R-sulfoxide reductase, EC 1.8.4.14
   L-methionine-R-sulfoxide + Reduced thioredoxin -> H2O + L-Methionine + Oxidized thioredoxin  (cytosol)
   Genes: msrB [WP_014082008_1]

9. Homocysteine Methyltransferase, EC 2.1.1.10
   L-Homocysteine + S-Methyl-L-methionine -> H+ + 2 L-Methionine  (cytosol)
   Genes: WP_014081772.1

Subsystem: Methionine Metabolism